# Cardiolipin Biosynthesis CL(16:0/17:0/i-18:0/i-18:0) (SMP0301959)

Organism: Mus musculus
Category: Metabolite Pathway / Metabolic

## Reactions among these elements
1. Dihydroxyacetone phosphate + NADH => Glycerol 3-phosphate + NAD; catalysed by Glycerol-3-phosphate dehydrogenase [NAD(+)], cytoplasmic (Gpd1)

## Proteins
Glycerol-3-phosphate dehydrogenase [NAD(+)], cytoplasmic (Gpd1, P13707); Glycerol-3-phosphate dehydrogenase [NAD(+)], cytoplasmic (Gpd1, Q5DTS5); 1-Acyl-sn-glycerol-3-phosphate acyltransferase epsilon (Agpat5, Q9D1E8); 1-acyl-sn-glycerol-3-phosphate acyltransferase epsilon (Agpat5, Q8CGN6); Phosphatidate cytidylyltransferase 2 (Cds2, Q99L43); Phosphatidate cytidylyltransferase 2 (Cds2, Q6NSU1); CDP-diacylglycerol--glycerol-3-phosphate 3-phosphatidyltransferase, mitochondrial (Pgs1, Q8BHF7); CDP-diacylglycerol--glycerol-3-phosphate 3-phosphatidyltransferase, mitochondrial (Pgs1, Q8R4R7); Phosphatidylglycerophosphatase and protein-tyrosine phosphatase 1 (Ptpmt1, Q66GT5); Phosphatidylglycerophosphatase and protein-tyrosine phosphatase 1 (Ptpmt1, Q9D622); Glycerol-3-phosphate acyltransferase; Cardiolipin synthase

## Genes in the diagram
Gpam, Crls1

## Metabolites
CDP-DG(i-18:0/i-18:0); Coenzyme A; Cytidine monophosphate; Cytidine triphosphate; Dihydroxyacetone phosphate; Glycerol 3-phosphate; Heptadecanoyl-CoA; Hydrogen Ion; LysoPA(16:0/0:0); NAD; NADH; PG(16:0/16:0); PGP(16:0/17:0); Phosphate; Pyrophosphate; Water

## Summary
Cardiolipin (CL) is an important component of the inner mitochondrial membrane where it constitutes about 20% of the total lipid composition. It is essential for the optimal function of numerous enzymes that are involved in mitochondrial energy metabolism (Wikipedia). Cardiolipin biosynthesis occurs mainly in the mitochondria, but there also exists an alternative synthesis route for CDP-diacylglycerol that takes place in the endoplasmic reticulum. This second route may supplement this pathway. All membrane-localized enzymes are coloured dark green in the image. First, dihydroxyacetone phosphate (or glycerone phosphate) from glycolysis is used by the cytosolic enzyme glycerol-3-phosphate dehydrogenase [NAD(+)] to synthesize sn-glycerol 3-phosphate. Second, the mitochondrial outer membrane enzyme glycerol-3-phosphate acyltransferase esterifies an acyl-group to the sn-1 position of sn-glycerol 3-phosphate to form 1-acyl-sn-glycerol 3-phosphate (lysophosphatidic acid or LPA). Third, the enzyme 1-acyl-sn-glycerol-3-phosphate acyltransferase converts LPA into phosphatidic acid (PA or 1,2-diacyl-sn-glycerol 3-phosphate) by esterifying an acyl-group to the sn-2 position of the glycerol backbone. PA is then transferred to the inner mitochondrial membrane to continue cardiolipin synthesis. Fourth, magnesium-dependent phosphatidate cytidylyltransferase catalyzes the conversion of PA into CDP-diacylglycerol. Fifth, CDP-diacylglycerol--glycerol-3-phosphate 3-phosphatidyltransferase synthesizes phosphatidylglycerophosphate (PGP). Sixth, phosphatidylglycerophosphatase and protein-tyrosine phosphatase dephosphorylates PGP to form phosphatidylglycerol (PG). Last, cardiolipin synthase catalyzes the synthesis of cardiolipin by transferring a phosphatidyl group from a second CDP-diacylglycerol to PG. It requires a divalent metal cation cofactor.

## References
PMID 3027100, PMID 3755721, PMID 3015943, PMID 1721057, PMID 16682971, PMID 16141072